Cardiolipin Biosynthesis CL(i-12:0/21:0/i-22:0/24:0) (SMP0339084)

Organism: Mus musculus
Category: Metabolite Pathway / Metabolic

Description:
Cardiolipin (CL) is an important component of the inner mitochondrial membrane where it constitutes about 20% of the total lipid composition. It is essential for the optimal function of numerous enzymes that are involved in mitochondrial energy metabolism (Wikipedia). Cardiolipin biosynthesis occurs mainly in the mitochondria, but there also exists an alternative synthesis route for CDP-diacylglycerol that takes place in the endoplasmic reticulum. This second route may supplement this pathway. All membrane-localized enzymes are coloured dark green in the image. First, dihydroxyacetone phosphate (or glycerone phosphate) from glycolysis is used by the cytosolic enzyme glycerol-3-phosphate dehydrogenase [NAD(+)] to synthesize sn-glycerol 3-phosphate. Second, the mitochondrial outer membrane enzyme glycerol-3-phosphate acyltransferase esterifies an acyl-group to the sn-1 position of sn-glycerol 3-phosphate to form 1-acyl-sn-glycerol 3-phosphate (lysophosphatidic acid or LPA). Third, the enzyme 1-acyl-sn-glycerol-3-phosphate acyltransferase converts LPA into phosphatidic acid (PA or 1,2-diacyl-sn-glycerol 3-phosphate) by esterifying an acyl-group to the sn-2 position of the glycerol backbone. PA is then transferred to the inner mitochondrial membrane to continue cardiolipin synthesis. Fourth, magnesium-dependent phosphatidate cytidylyltransferase catalyzes the conversion of PA into CDP-diacylglycerol. Fifth, CDP-diacylglycerol--glycerol-3-phosphate 3-phosphatidyltransferase synthesizes phosphatidylglycerophosphate (PGP). Sixth, phosphatidylglycerophosphatase and protein-tyrosine phosphatase dephosphorylates PGP to form phosphatidylglycerol (PG). Last, cardiolipin synthase catalyzes the synthesis of cardiolipin by transferring a phosphatidyl group from a second CDP-diacylglycerol to PG. It requires a divalent metal cation cofactor.

References:
PMID 3027100, PMID 3755721, PMID 3015943, PMID 1721057, PMID 16682971, PMID 16141072